SRR9220398.asm1 (Gibbons-Lab/2021_microbiome_course_data): Folate biosynthesis
Organism: an organism or community that the file does not name
6 reactions and 1 gene.
The model file names no subsystems; reactions are grouped by the subsystem or pathway that their identifiers have in BiGG, VMH, KEGG or MetaCyc, so a group may be only a fragment of its pathway.

- 4-aminobenzoate-glutamate + H2O + H+ <=> 4-Aminobenzoate + D-Glutamate in the cytosol. DACL, no gene assigned.
- 2 Amino 4 hydroxy 6 hydroxymethyl 7 8 dihydropteridine + 4-Aminobenzoate => Dihydropteroate + H2O in the cytosol. Dihydropteroate synthase, no gene assigned.
- Folate + H+ + NADH => 7,8-Dihydrofolate + NAD+ in the cytosol. Dihydrofolate:NAD+ oxidoreductase (EC 1.5.1.3), encoded by k141_494_64.
- Dihydroneopterin => 2 Amino 4 hydroxy 6 hydroxymethyl 7 8 dihydropteridine + Glycolaldehyde in the cytosol. Dihydroneopterin aldolase, no gene assigned.
- Folate + 2 H+ + 2 NADH => 2 NAD+ + 5,6,7,8-Tetrahydrofolate in the cytosol. 5,6,7,8-Tetrahydrofolate:NAD+ oxidoreductase (EC 1.5.1.3), encoded by k141_494_64.
- Folate + 2 H+ + 2 NADPH => 2 NADP+ + 5,6,7,8-Tetrahydrofolate in the cytosol. 5,6,7,8-Tetrahydrofolate:NADP+ oxidoreductase (EC 1.5.1.3), encoded by k141_494_64.